Pentose phosphate pathway in Mycoplasmoides pneumoniae M29
Subsystem of 1441379.3 (emmamglass/PATHGENN), a genome-scale metabolic model of Mycoplasmoides pneumoniae M29. It holds 6 reactions and 5 genes.
The model file names no subsystems; reactions are grouped by the subsystem or pathway that their identifiers have in BiGG, VMH, KEGG or MetaCyc, so a group may be only a fragment of its pathway.
Identifiers like mpj:MPNE_0696 are KEGG genes, often of other species, which seem to stand in for this genome's matching genes.

reaction | equation | compartment | EC | gene rule | PMID
5-phosphoribose isomerase | ribose-5-phosphate ⇌ D-Ribulose5-phosphate | cytosol | 5.3.1.6 | mpj:MPNE_0696 | -
Erythrose-4-Phosphate Epimerase | D-Ribulose5-phosphate ⇌ D-Xylulose5-phosphate | cytosol | 5.1.3.1 | mpj:MPNE_0283 | -
Transketolase | alpha-D-Ribose 5-phosphate + D-Xylulose5-phosphate ⇌ Sedoheptulose7-phosphate + Glyceraldehyde3-phosphate | cytosol | 2.2.1.1 | mpn:MPN082 | -
2-Deoxy-D-Ribose-5-Phosphate Acetaldehyde-Lyase (D-Glyceraldehyde-3-Phosphate-Forming) | deoxyribose-5-phosphate ⇌ Acetaldehyde + Glyceraldehyde3-phosphate | cytosol | 4.1.2.4 | mpn:MPN063 | -
D-Fructose 6-phosphate:D-glyceraldehyde-3-phosphate glycolaldehyde transferase | D-Xylulose5-phosphate + D-Erythrose4-phosphate ⇌ Glyceraldehyde3-phosphate + 6-O-phosphonato-beta-D-fructofuranose | cytosol | 2.2.1.1 | mpn:MPN082 | -
5-phosphoribose pyrophosphorylase | ATP + ribose-5-phosphate ⇌ AMP + H+ + PRPP | cytosol | 2.7.6.1 | mpb:C985_0076 | -